# Metabolic pathways - Xanthomonas vesicatoria (part 4 of 8)
KEGG pathway xve01100
Organism: Xanthomonas vesicatoria (Prokaryotes > Bacteria > other Gammaproteobacteria > Xanthomonas)
Genes are placed on KEGG's reference pathway by orthology. The organism may not use every step.

Tyrosine biosynthesis, chorismate => HPP => tyrosine (module M00025, complete in this genome):
3. 3-(4-Hydroxyphenyl)pyruvate <=> L-Tyrosine. L-Tyrosine + 2-Oxoglutarate <=> 3-(4-Hydroxyphenyl)pyruvate + L-Glutamate (R00734, EC 2.6.1.57, 2.6.1.9). Catalysed by histidinol-phosphate aminotransferase: BJD12_00575, BJD12_08085, BJD12_21450; aromatic-amino-acid transaminase: BJD12_13110.

Proline biosynthesis, glutamate => proline (module M00015, complete in this genome):
1. L-Glutamate <=> L-Glutamyl 5-phosphate. ATP + L-Glutamate <=> ADP + L-Glutamyl 5-phosphate (R00239, EC 2.7.2.11). Catalysed by glutamate 5-kinase: BJD12_02770.
2. L-Glutamyl 5-phosphate <=> L-Glutamate 5-semialdehyde. L-Glutamate 5-semialdehyde + Orthophosphate + NADP+ <=> L-Glutamyl 5-phosphate + NADPH + H+ (R03313, EC 1.2.1.41). Catalysed by glutamate-5-semialdehyde dehydrogenase: BJD12_02765.
3. L-Glutamate 5-semialdehyde <=> (S)-1-Pyrroline-5-carboxylate. L-Glutamate 5-semialdehyde <=> (S)-1-Pyrroline-5-carboxylate + H2O (R03314). Non-enzymatic.
4. (S)-1-Pyrroline-5-carboxylate <=> L-Proline. L-Proline + NADP+ <=> (S)-1-Pyrroline-5-carboxylate + NADPH + H+ (R01251, EC 1.5.1.2). Catalysed by pyrroline-5-carboxylate reductase: BJD12_05510.

UDP-Glc biosynthesis, Glc => UDP-Glc (module M00549, complete in this genome):
1. alpha-D-Glucose <=> alpha-D-Glucose 6-phosphate. Reaction R01786 (BJD12_02235, BJD12_06195, BJD12_06430), as in step 1 of module M00001.
2. alpha-D-Glucose 6-phosphate <=> D-Glucose 1-phosphate. D-Glucose 1-phosphate <=> alpha-D-Glucose 6-phosphate (R00959, EC 5.4.2.2). Catalysed by phosphomannomutase / phosphoglucomutase: BJD12_08795, BJD12_10415.
3. D-Glucose 1-phosphate <=> UDP-glucose. UTP + D-Glucose 1-phosphate <=> Diphosphate + UDP-glucose (R00289, EC 2.7.7.9). Catalysed by UTP--glucose-1-phosphate uridylyltransferase: BJD12_02490.

Betaine biosynthesis, choline => betaine (module M00555, complete in this genome):
1. Choline <=> Betaine aldehyde. Choline + Acceptor <=> Betaine aldehyde + Reduced acceptor (R01025, EC 1.1.99.1). Catalysed by choline dehydrogenase: BJD12_08665.
2. Betaine aldehyde <=> Betaine. Betaine aldehyde + NAD+ + H2O <=> Betaine + NADH + 2 H+ (R02565, EC 1.2.1.8). Catalysed by betaine-aldehyde dehydrogenase: BJD12_08660. Alternatively: Betaine aldehyde + NADP+ + H2O <=> Betaine + NADPH + 2 H+ (R02566, EC 1.2.1.8). Catalysed by betaine-aldehyde dehydrogenase: BJD12_08660.

Assimilatory nitrate reduction, nitrate => ammonia (module M00531, complete in this genome):
1. Nitrate <=> Nitrite. Nitrite + Acceptor + H2O <=> Nitrate + Reduced acceptor (R00798, EC 1.7.99.-). Catalysed by assimilatory nitrate reductase catalytic subunit: BJD12_01620.
2. Nitrite <=> Ammonia. Ammonia + 3 NAD+ + 2 H2O <=> Nitrite + 3 NADH + 3 H+ (R00787, EC 1.7.1.4). Catalysed by nitrite reductase [NAD(P)H] small subunit: BJD12_01615; nitrite reductase [NAD(P)H] large subunit: BJD12_01610. Alternatively: Ammonia + 3 NADP+ + 2 H2O <=> Nitrite + 3 NADPH + 3 H+ (R00789, EC 1.7.1.4). Catalysed by nitrite reductase [NAD(P)H] small subunit: BJD12_01615; nitrite reductase [NAD(P)H] large subunit: BJD12_01610.

Phosphatidylethanolamine (PE) biosynthesis, PA => PS => PE (module M00093, complete in this genome):
1. Phosphatidate <=> CDP-diacylglycerol. CTP + Phosphatidate <=> Diphosphate + CDP-diacylglycerol (R01799, EC 2.7.7.41). Catalysed by phosphatidate cytidylyltransferase: BJD12_15240, BJD12_20495.
2. CDP-diacylglycerol <=> Phosphatidylserine. CDP-diacylglycerol + L-Serine <=> CMP + Phosphatidylserine (R01800, EC 2.7.8.8). Catalysed by CDP-diacylglycerol---serine O-phosphatidyltransferase: BJD12_02355, BJD12_08715.
3. Phosphatidylserine <=> Phosphatidylethanolamine. Phosphatidylserine <=> Phosphatidylethanolamine + CO2 (R02055, EC 4.1.1.65). Catalysed by phosphatidylserine decarboxylase: BJD12_04500.

GDP-Man biosynthesis, Fru-6P => GDP-Man (module M01000, complete in this genome):
1. D-Fructose 6-phosphate <=> D-Mannose 6-phosphate. D-Mannose 6-phosphate <=> D-Fructose 6-phosphate (R00772, EC 5.3.1.8). Catalysed by mannose-1-phosphate guanylyltransferase / mannose-6-phosphate isomerase: BJD12_08800.
2. D-Mannose 6-phosphate <=> D-Mannose 1-phosphate (R01818, EC 5.4.2.8). Catalysed by phosphomannomutase / phosphoglucomutase: BJD12_08795, BJD12_10415.
3. D-Mannose 1-phosphate <=> GDP-mannose. GTP + D-Mannose 1-phosphate <=> Diphosphate + GDP-mannose (R00885, EC 2.7.7.13). Catalysed by mannose-1-phosphate guanylyltransferase / mannose-6-phosphate isomerase: BJD12_08800.

GDP-6-deoxy-Tal biosynthesis, GDP-Man => GDP-6-deoxy-Tal (module M01019, complete in this genome):
1. GDP-mannose <=> GDP-4-dehydro-6-deoxy-D-mannose. GDP-mannose <=> GDP-4-dehydro-6-deoxy-D-mannose + H2O (R00888, EC 4.2.1.47). Catalysed by GDPmannose 4,6-dehydratase: BJD12_08870.
2. GDP-4-dehydro-6-deoxy-D-mannose <=> GDP-6-deoxy-D-talose. GDP-6-deoxy-D-talose + NAD+ <=> GDP-4-dehydro-6-deoxy-D-mannose + NADH + H+ (R03396, EC 1.1.1.135). Catalysed by GDP-6-deoxy-D-talose 4-dehydrogenase: BJD12_08865. Alternatively: GDP-6-deoxy-D-talose + NADP+ <=> GDP-4-dehydro-6-deoxy-D-mannose + NADPH + H+ (R03398, EC 1.1.1.135). Catalysed by GDP-6-deoxy-D-talose 4-dehydrogenase: BJD12_08865.

Glutathione biosynthesis, glutamate => glutathione (module M00118, complete in this genome):
1. L-Glutamate <=> gamma-L-Glutamyl-L-cysteine. ATP + L-Glutamate + L-Cysteine <=> ADP + Orthophosphate + gamma-L-Glutamyl-L-cysteine (R00894, EC 6.3.2.2). Catalysed by glutamate---cysteine ligase: BJD12_08610.
2. gamma-L-Glutamyl-L-cysteine <=> Glutathione. ATP + gamma-L-Glutamyl-L-cysteine + Glycine <=> ADP + Orthophosphate + Glutathione (R00497, EC 6.3.2.3). Catalysed by glutathione synthase: BJD12_06345.

Proline degradation, proline => glutamate (module M00970, complete in this genome):
1. L-Proline <=> (S)-1-Pyrroline-5-carboxylate. L-Proline + Quinone <=> (S)-1-Pyrroline-5-carboxylate + Hydroquinone (R01253, EC 1.5.5.2). Catalysed by RHH-type transcriptional regulator, proline utilization regulon repressor / proline dehydrogenase / delta 1-pyrroline-5-carboxylate dehydrogenase: BJD12_10300.
2. (S)-1-Pyrroline-5-carboxylate <=> L-Glutamate 5-semialdehyde. L-Glutamate 5-semialdehyde <=> (S)-1-Pyrroline-5-carboxylate + H2O (R03314). Non-enzymatic.
3. L-Glutamate 5-semialdehyde <=> L-Glutamate. L-Glutamate 5-semialdehyde + NADP+ + H2O <=> L-Glutamate + NADPH + H+ (R13148, EC 1.2.1.88). Catalysed by RHH-type transcriptional regulator, proline utilization regulon repressor / proline dehydrogenase / delta 1-pyrroline-5-carboxylate dehydrogenase: BJD12_10300.

UDP-GlcA/GalA biosynthesis, UDP-Glc => UDP-GlcA => UDP-GalA (module M00999, complete in this genome):
1. UDP-glucose <=> UDP-glucuronate. UDP-glucose + H2O + 2 NAD+ <=> UDP-glucuronate + 2 NADH + 2 H+ (R00286, EC 1.1.1.22). Catalysed by UDPglucose 6-dehydrogenase: BJD12_08805.
2. UDP-glucuronate <=> UDP-D-galacturonate (R01385, EC 5.1.3.6). Catalysed by UDP-glucuronate 4-epimerase: BJD12_10395.

Reductive pentose phosphate cycle (Calvin cycle) (module M00165, partly present):
1. CO2 + D-Ribulose 1,5-bisphosphate <=> 3-Phospho-D-glycerate. Reaction R00024. No gene is listed for this step.
2. 3-Phospho-D-glycerate <=> 3-Phospho-D-glyceroyl phosphate. Reaction R01512 (BJD12_07390), as in step 7 of module M00001.
3. 3-Phospho-D-glyceroyl phosphate <=> D-Glyceraldehyde 3-phosphate. Reaction R01061 (BJD12_07410), as in step 6 of module M00001.
4. D-Glyceraldehyde 3-phosphate <=> Glycerone phosphate. Reaction R01015 (BJD12_04380), as in step 5 of module M00001.
5. D-Glyceraldehyde 3-phosphate + Glycerone phosphate <=> D-Fructose 1,6-bisphosphate. Reaction R01068 (BJD12_07370), as in step 4 of module M00001.
6. D-Fructose 1,6-bisphosphate <=> D-Fructose 6-phosphate. D-Fructose 1,6-bisphosphate + H2O <=> D-Fructose 6-phosphate + Orthophosphate (R00762, EC 3.1.3.11). Catalysed by fructose-1,6-bisphosphatase I: BJD12_13105.
7. D-Fructose 6-phosphate + D-Glyceraldehyde 3-phosphate <=> D-Erythrose 4-phosphate + D-Xylulose 5-phosphate. Reaction R01067 (BJD12_07520), as in step 8 of module M00004.
8. D-Erythrose 4-phosphate + Glycerone phosphate <=> Sedoheptulose 1,7-bisphosphate. Sedoheptulose 1,7-bisphosphate <=> Glycerone phosphate + D-Erythrose 4-phosphate (R01829, EC 4.1.2.13). Catalysed by fructose-bisphosphate aldolase, class I: BJD12_07370.
9. From the product of step 7: D-Erythrose 4-phosphate + D-Fructose 6-phosphate <=> Sedoheptulose 7-phosphate + D-Glyceraldehyde 3-phosphate. Reaction R08575 (BJD12_17430), as in step 7 of module M00004.
10. From the product of step 8: Sedoheptulose 1,7-bisphosphate <=> Sedoheptulose 7-phosphate. Reaction R01845. No gene is listed for this step.
11. Sedoheptulose 7-phosphate + D-Glyceraldehyde 3-phosphate <=> D-Ribose 5-phosphate + D-Xylulose 5-phosphate. Reaction R01641 (BJD12_07520), as in step 6 of module M00004.
12. D-Ribose 5-phosphate <=> D-Ribulose 5-phosphate. Reaction R01056 (BJD12_07815, BJD12_13420), as in step 5 of module M00004.
13. From the product of step 11: D-Xylulose 5-phosphate <=> D-Ribulose 5-phosphate. Reaction R01529 (BJD12_15010), as in step 4 of module M00004.
14. D-Ribulose 5-phosphate <=> D-Ribulose 1,5-bisphosphate. Reaction R01523. No gene is listed for this step.

KDO2-lipid A biosynthesis, Raetz pathway, LpxL-LpxM type (module M00060, partly present):
1. UDP-N-acetyl-alpha-D-glucosamine <=> UDP-3-O-(3-hydroxytetradecanoyl)-N-acetylglucosamine. (3R)-3-Hydroxytetradecanoyl-[acyl-carrier protein] + UDP-N-acetyl-alpha-D-glucosamine <=> Acyl-carrier protein + UDP-3-O-(3-hydroxytetradecanoyl)-N-acetylglucosamine (R04567, EC 2.3.1.129). Catalysed by UDP-N-acetylglucosamine acyltransferase: BJD12_20460.
2. UDP-3-O-(3-hydroxytetradecanoyl)-N-acetylglucosamine <=> UDP-3-O-(3-hydroxytetradecanoyl)-D-glucosamine. UDP-3-O-(3-hydroxytetradecanoyl)-N-acetylglucosamine + H2O <=> UDP-3-O-(3-hydroxytetradecanoyl)-D-glucosamine + Acetate (R04587, EC 3.5.1.108). Catalysed by UDP-3-O-[3-hydroxymyristoyl] N-acetylglucosamine deacetylase: BJD12_16910.
3. UDP-3-O-(3-hydroxytetradecanoyl)-D-glucosamine <=> UDP-2,3-bis(3-hydroxytetradecanoyl)glucosamine. UDP-3-O-(3-hydroxytetradecanoyl)-D-glucosamine + (3R)-3-Hydroxytetradecanoyl-[acyl-carrier protein] <=> UDP-2,3-bis(3-hydroxytetradecanoyl)glucosamine + Acyl-carrier protein (R04550, EC 2.3.1.191). Catalysed by UDP-3-O-[3-hydroxymyristoyl] glucosamine N-acyltransferase: BJD12_20470.
4. UDP-2,3-bis(3-hydroxytetradecanoyl)glucosamine <=> Lipid X. UDP-2,3-bis(3-hydroxytetradecanoyl)glucosamine + H2O <=> UMP + Lipid X (R04549, EC 3.6.1.54). Catalysed by UDP-2,3-diacylglucosamine hydrolase: BJD12_18135.
5. UDP-2,3-bis(3-hydroxytetradecanoyl)glucosamine + Lipid X <=> Lipid A disaccharide. UDP-2,3-bis(3-hydroxytetradecanoyl)glucosamine + Lipid X <=> UDP + Lipid A disaccharide (R04606, EC 2.4.1.182). Catalysed by lipid-A-disaccharide synthase: BJD12_20455.
6. Lipid A disaccharide <=> 2,3,2'3'-Tetrakis(3-hydroxytetradecanoyl)-D-glucosaminyl-1,6-beta-D-glucosamine 1,4'-bisphosphate. ATP + Lipid A disaccharide <=> ADP + 2,3,2'3'-Tetrakis(3-hydroxytetradecanoyl)-D-glucosaminyl-1,6-beta-D-glucosamine 1,4'-bisphosphate (R04657, EC 2.7.1.130). Catalysed by tetraacyldisaccharide 4'-kinase: BJD12_02135.
7. 2,3,2'3'-Tetrakis(3-hydroxytetradecanoyl)-D-glucosaminyl-1,6-beta-D-glucosamine 1,4'-bisphosphate <=> 3-Deoxy-D-manno-octulosonyl-lipid IV(A). 2,3,2'3'-Tetrakis(3-hydroxytetradecanoyl)-D-glucosaminyl-1,6-beta-D-glucosamine 1,4'-bisphosphate + CMP-3-deoxy-D-manno-octulosonate <=> 3-Deoxy-D-manno-octulosonyl-lipid IV(A) + CMP (R04658, EC 2.4.99.12). Catalysed by 3-deoxy-D-manno-octulosonic-acid transferase: BJD12_08325.
8. 3-Deoxy-D-manno-octulosonyl-lipid IV(A) <=> KDO2-lipid IVA. 3-Deoxy-D-manno-octulosonyl-lipid IV(A) + CMP-3-deoxy-D-manno-octulosonate <=> KDO2-lipid IVA + CMP (R05074, EC 2.4.99.13). Catalysed by 3-deoxy-D-manno-octulosonic-acid transferase: BJD12_08325.
9. KDO2-lipid IVA <=> Lauroyl-KDO2-lipid IV(A). Dodecanoyl-[acyl-carrier protein] + KDO2-lipid IVA <=> Lauroyl-KDO2-lipid IV(A) + Acyl-carrier protein (R05146, EC 2.3.1.241). Catalysed by Kdo2-lipid IVA lauroyltransferase/acyltransferase: BJD12_08330, BJD12_09815.
10. Lauroyl-KDO2-lipid IV(A) <=> KDO2-lipid A. Reaction R05075. No gene is listed for this step.

Methionine biosynthesis, aspartate => homoserine => methionine (module M00017, partly present):
1. L-Aspartate <=> 4-Phospho-L-aspartate. Reaction R00480 (BJD12_00525, BJD12_05430), as in step 1 of module M00016.
2. 4-Phospho-L-aspartate <=> L-Aspartate 4-semialdehyde. Reaction R02291 (BJD12_04470), as in step 2 of module M00016.
3. L-Aspartate 4-semialdehyde <=> L-Homoserine. Reaction R01773 (BJD12_06035, BJD12_00525), as in step 3 of module M00018. Alternatively: Reaction R01775 (BJD12_06035, BJD12_00525), as in step 3 of module M00018.
4. L-Homoserine <=> O-Succinyl-L-homoserine. Succinyl-CoA + L-Homoserine <=> CoA + O-Succinyl-L-homoserine (R01777, EC 2.3.1.46). Catalysed by homoserine O-acetyltransferase/O-succinyltransferase: BJD12_02715, BJD12_06045.
5. O-Succinyl-L-homoserine <=> L-Cystathionine. O-Succinyl-L-homoserine + L-Cysteine <=> L-Cystathionine + Succinate (R03260, EC 2.5.1.48). Catalysed by cystathionine gamma-synthase: BJD12_06040.
6. From the product of step 3: L-Homoserine <=> O-Phospho-L-homoserine. Reaction R01771 (BJD12_00530), as in step 4 of module M00018.
7. O-Phospho-L-homoserine <=> L-Cystathionine. Reaction R13363. No gene is listed for this step.
8. L-Cystathionine <=> L-Homocysteine. Reaction R01286. No gene is listed for this step.
9. L-Homocysteine <=> L-Methionine. 5-Methyltetrahydrofolate + L-Homocysteine <=> Tetrahydrofolate + L-Methionine (R00946, EC 2.1.1.13). Catalysed by 5-methyltetrahydrofolate--homocysteine methyltransferase: BJD12_21135, BJD12_21140. Alternatively: 5-Methyltetrahydropteroyltri-L-glutamate + L-Homocysteine <=> Tetrahydropteroyltri-L-glutamate + L-Methionine (R04405, EC 2.1.1.14). Catalysed by 5-methyltetrahydropteroyltriglutamate--homocysteine methyltransferase: BJD12_14295.

Reductive citrate cycle (Arnon-Buchanan cycle) (module M00173, partly present):
1. Acetyl-CoA <=> Pyruvate. Reaction R01196 or R10866. No gene is listed for this step.
2. Pyruvate <=> Phosphoenolpyruvate. ATP + Pyruvate + H2O <=> AMP + Phosphoenolpyruvate + Orthophosphate (R00199, EC 2.7.9.2). Catalysed by pyruvate, water dikinase: BJD12_02380.
3. Phosphoenolpyruvate <=> Oxaloacetate. Orthophosphate + Oxaloacetate <=> H2O + Phosphoenolpyruvate + CO2 (R00345, EC 4.1.1.31). Catalysed by phosphoenolpyruvate carboxylase: BJD12_17040.
4. Oxaloacetate <=> (S)-Malate. Reaction R00342 (BJD12_17980), as in step 10 of module M00009.
5. (S)-Malate <=> Fumarate. Reaction R01082 (BJD12_20735, aspA), as in step 9 of module M00009.
6. Fumarate <=> Succinate. Reaction R02164 (BJD12_02200, BJD12_02190, BJD12_02210, BJD12_02205), as in step 8 of module M00009.
7. Succinate <=> Succinyl-CoA. Reaction R00405 (BJD12_06935), as in step 7 of module M00009.
8. Succinyl-CoA <=> 2-Oxoglutarate. Reaction R01197. No gene is listed for this step.
9. 2-Oxoglutarate <=> Isocitrate. Reaction R00267 (BJD12_10050), as in step 3 of module M00009.
10. Isocitrate <=> cis-Aconitate. Reaction R01900 (BJD12_00825, BJD12_00840), as in step 2 of module M00009.
11. cis-Aconitate <=> Citrate. Reaction R01325 (BJD12_00825, BJD12_00840), as in step 2 of module M00009.
12. Citrate <=> (3S)-Citryl-CoA. Reaction R01322. No gene is listed for this step.
13. (3S)-Citryl-CoA <=> Oxaloacetate + Acetyl-CoA. Reaction R00354. No gene is listed for this step.

C5 isoprenoid biosynthesis, non-mevalonate pathway (module M00096, partly present):
1. D-Glyceraldehyde 3-phosphate + Pyruvate <=> 1-Deoxy-D-xylulose 5-phosphate. Pyruvate + D-Glyceraldehyde 3-phosphate <=> 1-Deoxy-D-xylulose 5-phosphate + CO2 (R05636, EC 2.2.1.7). Catalysed by 1-deoxy-D-xylulose-5-phosphate synthase: BJD12_03850.
2. 1-Deoxy-D-xylulose 5-phosphate <=> 2-C-Methyl-D-erythritol 4-phosphate. 2-C-Methyl-D-erythritol 4-phosphate + NADP+ <=> 1-Deoxy-D-xylulose 5-phosphate + NADPH + H+ (R05688, EC 1.1.1.267). Catalysed by 1-deoxy-D-xylulose-5-phosphate reductoisomerase: BJD12_20490.
3. 2-C-Methyl-D-erythritol 4-phosphate <=> 4-(Cytidine 5'-diphospho)-2-C-methyl-D-erythritol. 2-C-Methyl-D-erythritol 4-phosphate + CTP <=> 4-(Cytidine 5'-diphospho)-2-C-methyl-D-erythritol + Diphosphate (R05633, EC 2.7.7.60). Catalysed by 2-C-methyl-D-erythritol 4-phosphate cytidylyltransferase: BJD12_22050.
4. 4-(Cytidine 5'-diphospho)-2-C-methyl-D-erythritol <=> 2-Phospho-4-(cytidine 5'-diphospho)-2-C-methyl-D-erythritol. 4-(Cytidine 5'-diphospho)-2-C-methyl-D-erythritol + ATP <=> 2-Phospho-4-(cytidine 5'-diphospho)-2-C-methyl-D-erythritol + ADP (R05634, EC 2.7.1.148). Catalysed by 4-diphosphocytidyl-2-C-methyl-D-erythritol kinase: BJD12_17650.
5. 2-Phospho-4-(cytidine 5'-diphospho)-2-C-methyl-D-erythritol <=> 2-C-Methyl-D-erythritol 2,4-cyclodiphosphate. 2-Phospho-4-(cytidine 5'-diphospho)-2-C-methyl-D-erythritol <=> 2-C-Methyl-D-erythritol 2,4-cyclodiphosphate + CMP (R05637, EC 4.6.1.12). Catalysed by 2-C-methyl-D-erythritol 2,4-cyclodiphosphate synthase: BJD12_22055.
6. 2-C-Methyl-D-erythritol 2,4-cyclodiphosphate <=> 1-Hydroxy-2-methyl-2-butenyl 4-diphosphate. 2-C-Methyl-D-erythritol 2,4-cyclodiphosphate + 2 Reduced ferredoxin <=> 1-Hydroxy-2-methyl-2-butenyl 4-diphosphate + H2O + 2 Oxidized ferredoxin (R08689, EC 1.17.7.1). Catalysed by (E)-4-hydroxy-3-methylbut-2-enyl-diphosphate synthase: BJD12_00070. Alternatively: 1-Hydroxy-2-methyl-2-butenyl 4-diphosphate + H2O + Oxidized flavodoxin <=> 2-C-Methyl-D-erythritol 2,4-cyclodiphosphate + Reduced flavodoxin (R10859, EC 1.17.7.3). Catalysed by (E)-4-hydroxy-3-methylbut-2-enyl-diphosphate synthase: BJD12_00070.
7. 1-Hydroxy-2-methyl-2-butenyl 4-diphosphate <=> Isopentenyl diphosphate. 1-Hydroxy-2-methyl-2-butenyl 4-diphosphate + 2 Reduced ferredoxin + 2 H+ <=> Isopentenyl diphosphate + 2 Oxidized ferredoxin + H2O (R05884, EC 1.17.7.4). Catalysed by 4-hydroxy-3-methylbut-2-en-1-yl diphosphate reductase: BJD12_19585.
8. Isopentenyl diphosphate <=> Dimethylallyl diphosphate. Reaction R01123. No gene is listed for this step.

Pimeloyl-ACP biosynthesis, BioC-BioH pathway, malonyl-ACP => pimeloyl-ACP (module M00572, partly present):
1. Malonyl-[acyl-carrier protein] <=> Malonyl-[acp] methyl ester. S-Adenosyl-L-methionine + Malonyl-[acyl-carrier protein] <=> S-Adenosyl-L-homocysteine + Malonyl-[acp] methyl ester (R09543, EC 2.1.1.197). Catalysed by malonyl-CoA O-methyltransferase: BJD12_14650, BJD12_21925.
2. Malonyl-[acp] methyl ester <=> 3-Ketoglutaryl-[acp] methyl ester. Malonyl-[acp] methyl ester + Malonyl-[acyl-carrier protein] <=> 3-Ketoglutaryl-[acp] methyl ester + CO2 + Acyl-carrier protein (R10115, EC 2.3.1.179, 2.3.1.41). Catalysed by 3-oxoacyl-[acyl-carrier-protein] synthase I: BJD12_11130; 3-oxoacyl-[acyl-carrier-protein] synthase II: BJD12_18875.
3. 3-Ketoglutaryl-[acp] methyl ester <=> 3-Hydroxyglutaryl-[acp] methyl ester. 3-Ketoglutaryl-[acp] methyl ester + NADPH + H+ <=> 3-Hydroxyglutaryl-[acp] methyl ester + NADP+ (R10116, EC 1.1.1.100). Catalysed by 3-oxoacyl-[acyl-carrier protein] reductase: BJD12_11150, BJD12_14655, fabG.
4. 3-Hydroxyglutaryl-[acp] methyl ester <=> Enoylglutaryl-[acp] methyl ester. 3-Hydroxyglutaryl-[acp] methyl ester <=> Enoylglutaryl-[acp] methyl ester + H2O (R10117, EC 4.2.1.59). Catalysed by 3-hydroxyacyl-[acyl-carrier-protein] dehydratase: BJD12_20465.
5. Enoylglutaryl-[acp] methyl ester <=> Glutaryl-[acp] methyl ester. Reaction R10118. No gene is listed for this step.
6. Glutaryl-[acp] methyl ester <=> 3-Ketopimeloyl-[acp] methyl ester. Glutaryl-[acp] methyl ester + Malonyl-[acyl-carrier protein] <=> 3-Ketopimeloyl-[acp] methyl ester + CO2 + Acyl-carrier protein (R10119, EC 2.3.1.179, 2.3.1.41). Catalysed by 3-oxoacyl-[acyl-carrier-protein] synthase I: BJD12_11130; 3-oxoacyl-[acyl-carrier-protein] synthase II: BJD12_18875.
7. 3-Ketopimeloyl-[acp] methyl ester <=> 3-Hydroxypimeloyl-[acp] methyl ester. 3-Ketopimeloyl-[acp] methyl ester + NADPH + H+ <=> 3-Hydroxypimeloyl-[acp] methyl ester + NADP+ (R10120, EC 1.1.1.100). Catalysed by 3-oxoacyl-[acyl-carrier protein] reductase: BJD12_11150, BJD12_14655, fabG.
8. 3-Hydroxypimeloyl-[acp] methyl ester <=> Enoylpimeloyl-[acp] methyl ester. 3-Hydroxypimeloyl-[acp] methyl ester <=> Enoylpimeloyl-[acp] methyl ester + H2O (R10121, EC 4.2.1.59). Catalysed by 3-hydroxyacyl-[acyl-carrier-protein] dehydratase: BJD12_20465.
9. Enoylpimeloyl-[acp] methyl ester <=> Pimeloyl-[acyl-carrier protein] methyl ester. Reaction R10122. No gene is listed for this step.
10. Pimeloyl-[acyl-carrier protein] methyl ester <=> Pimeloyl-[acyl-carrier protein]. Pimeloyl-[acyl-carrier protein] methyl ester + H2O <=> Pimeloyl-[acyl-carrier protein] + Methanol (R09725, EC 3.1.1.85). Catalysed by pimeloyl-[acyl-carrier protein] methyl ester esterase: BJD12_14660.

Ubiquinone biosynthesis, prokaryotes, chorismate (+ polyprenyl-PP) => ubiquinol (module M00117, partly present):
1. Chorismate <=> 4-Hydroxybenzoate. 4-Hydroxybenzoate + Pyruvate <=> Chorismate (R01302, EC 4.1.3.40). Catalysed by chorismate lyase / 3-hydroxybenzoate synthase: BJD12_11200.
2. 4-Hydroxybenzoate + all-trans-Polyprenyl diphosphate <=> 4-Hydroxy-3-polyprenylbenzoate. all-trans-Polyprenyl diphosphate + 4-Hydroxybenzoate <=> 4-Hydroxy-3-polyprenylbenzoate + Diphosphate (R05000, EC 2.5.1.39). Catalysed by 4-hydroxybenzoate polyprenyltransferase: BJD12_14685.
3. 4-Hydroxy-3-polyprenylbenzoate <=> 2-Polyprenylphenol. Reaction R04985. No gene is listed for this step.
4. 2-Polyprenylphenol <=> 2-Polyprenyl-6-hydroxyphenol. Reaction R08768. No gene is listed for this step.
5. 2-Polyprenyl-6-hydroxyphenol <=> 2-Polyprenyl-6-methoxyphenol. 2-Polyprenyl-6-hydroxyphenol + S-Adenosyl-L-methionine <=> 2-Polyprenyl-6-methoxyphenol + S-Adenosyl-L-homocysteine (R08769, EC 2.1.1.222). Catalysed by 2-polyprenyl-6-hydroxyphenyl methylase / 3-demethylubiquinone-9 3-methyltransferase: BJD12_02920.
6. 2-Polyprenyl-6-methoxyphenol <=> 2-Methoxy-6-all-trans-polyprenyl-1,4-benzoquinol. 2-Polyprenyl-6-methoxyphenol + Oxygen <=> 2-Methoxy-6-all-trans-polyprenyl-1,4-benzoquinol + H2O (R12658, EC 1.14.13.-). Catalysed by 2-octaprenyl-6-methoxyphenol hydroxylase: BJD12_17275.
7. 2-Methoxy-6-all-trans-polyprenyl-1,4-benzoquinol <=> 5-Methoxy-2-methyl-3-(all-trans-polyprenyl)benzene-1,4-diol. S-Adenosyl-L-methionine + 2-Methoxy-6-all-trans-polyprenyl-1,4-benzoquinol <=> S-Adenosyl-L-homocysteine + 5-Methoxy-2-methyl-3-(all-trans-polyprenyl)benzene-1,4-diol (R09737, EC 2.1.1.201). Catalysed by demethylmenaquinone methyltransferase / 2-methoxy-6-polyprenyl-1,4-benzoquinol methylase: BJD12_16065.
8. 5-Methoxy-2-methyl-3-(all-trans-polyprenyl)benzene-1,4-diol <=> 3-Demethylubiquinol. 5-Methoxy-2-methyl-3-(all-trans-polyprenyl)benzene-1,4-diol + Reduced acceptor + Oxygen <=> 3-Demethylubiquinol + Acceptor + H2O (R12067, EC 1.14.99.60). Catalysed by 3-demethoxyubiquinol 3-hydroxylase: BJD12_17280; 3-demethoxyubiquinol 3-hydroxylase: BJD12_15080.
9. 3-Demethylubiquinol <=> Ubiquinol. S-Adenosyl-L-methionine + 3-Demethylubiquinol <=> S-Adenosyl-L-homocysteine + Ubiquinol (R12657, EC 2.1.1.64). Catalysed by 2-polyprenyl-6-hydroxyphenyl methylase / 3-demethylubiquinone-9 3-methyltransferase: BJD12_02920.

NAD biosynthesis, tryptophan => quinolinate => NAD (module M00912, partly present):
1. L-Tryptophan <=> L-Formylkynurenine. L-Tryptophan + Oxygen <=> L-Formylkynurenine (R00678, EC 1.13.11.11). Catalysed by tryptophan 2,3-dioxygenase: BJD12_14890.
2. L-Formylkynurenine <=> L-Kynurenine. Reaction R01959. No gene is listed for this step.
3. L-Kynurenine <=> 3-Hydroxy-L-kynurenine. L-Kynurenine + Oxygen + NADPH + H+ <=> 3-Hydroxy-L-kynurenine + NADP+ + H2O (R01960, EC 1.14.13.9). Catalysed by kynurenine 3-monooxygenase: BJD12_21365.
4. 3-Hydroxy-L-kynurenine <=> 3-Hydroxyanthranilate. 3-Hydroxy-L-kynurenine + H2O <=> 3-Hydroxyanthranilate + L-Alanine (R02668, EC 3.7.1.3). Catalysed by kynureninase: BJD12_21370.
5. 3-Hydroxyanthranilate <=> 2-Amino-3-carboxymuconate semialdehyde. 3-Hydroxyanthranilate + Oxygen <=> 2-Amino-3-carboxymuconate semialdehyde (R02665, EC 1.13.11.6). Catalysed by 3-hydroxyanthranilate 3,4-dioxygenase: BJD12_21380.
6. 2-Amino-3-carboxymuconate semialdehyde <=> Quinolinate. Quinolinate + H2O <=> 2-Amino-3-carboxymuconate semialdehyde (R04293). Non-enzymatic.
7. Quinolinate <=> Nicotinate D-ribonucleotide. Nicotinate D-ribonucleotide + Diphosphate + CO2 <=> Quinolinate + 5-Phospho-alpha-D-ribose 1-diphosphate (R03348, EC 2.4.2.19). Catalysed by nicotinate-nucleotide pyrophosphorylase (carboxylating): BJD12_04250.
8. Nicotinate D-ribonucleotide <=> Deamino-NAD+. ATP + Nicotinate D-ribonucleotide <=> Diphosphate + Deamino-NAD+ (R03005, EC 2.7.7.1, 2.7.7.18). Catalysed by nicotinate-nucleotide adenylyltransferase: BJD12_04820; bifunctional NMN adenylyltransferase/nudix hydrolase: BJD12_16215.
9. Deamino-NAD+ <=> NAD+. ATP + Deamino-NAD+ + L-Glutamine + H2O <=> AMP + Diphosphate + NAD+ + L-Glutamate (R00257, EC 6.3.5.1). Catalysed by NAD+ synthase (glutamine-hydrolysing): BJD12_06920.

De novo pyrimidine biosynthesis, glutamine (+ PRPP) => UMP (module M00051, partly present):
1. L-Glutamine <=> Carbamoyl phosphate. 2 ATP + L-Glutamine + HCO3- + H2O <=> 2 ADP + Orthophosphate + L-Glutamate + Carbamoyl phosphate (R00575, EC 6.3.5.5). Catalysed by carbamoyl-phosphate synthase large subunit: BJD12_00750; carbamoyl-phosphate synthase small subunit: BJD12_00740.
2. Carbamoyl phosphate <=> N-Carbamoyl-L-aspartate. Carbamoyl phosphate + L-Aspartate <=> Orthophosphate + N-Carbamoyl-L-aspartate (R01397, EC 2.1.3.2). Catalysed by aspartate carbamoyltransferase catalytic subunit: BJD12_05455.
3. N-Carbamoyl-L-aspartate <=> (S)-Dihydroorotate. (S)-Dihydroorotate + H2O <=> N-Carbamoyl-L-aspartate (R01993, EC 3.5.2.3). Catalysed by dihydroorotase: BJD12_02860.
4. (S)-Dihydroorotate <=> Orotate. (S)-Dihydroorotate + Quinone <=> Orotate + Hydroquinone (R01868, EC 1.3.5.2). Catalysed by dihydroorotate dehydrogenase: BJD12_00100.
5. Orotate + 5-Phospho-alpha-D-ribose 1-diphosphate <=> Orotidine 5'-phosphate. Orotidine 5'-phosphate + Diphosphate <=> Orotate + 5-Phospho-alpha-D-ribose 1-diphosphate (R01870, EC 2.4.2.10). Catalysed by orotate phosphoribosyltransferase: BJD12_10365.
6. Orotidine 5'-phosphate <=> UMP. Orotidine 5'-phosphate <=> UMP + CO2 (R00965, EC 4.1.1.23). Catalysed by orotidine-5'-phosphate decarboxylase: BJD12_12000.

Thiamine biosynthesis, prokaryotes, AIR (+ DXP/tyrosine) => TMP/TPP (module M00127, partly present):
1. Sulfur-carrier protein <=> Adenylyl-[sulfur-carrier protein]. Reaction R07459. No gene is listed for this step.
2. Adenylyl-[sulfur-carrier protein] <=> Thiocarboxy-[sulfur-carrier protein]. Reaction R07461. No gene is listed for this step.
3. New starting compound: L-Tyrosine <=> Iminoglycine. Reaction R10246. No gene is listed for this step.
4. 1-Deoxy-D-xylulose 5-phosphate + Iminoglycine + Thiocarboxy-[sulfur-carrier protein] <=> 2-[(2R,5Z)-2-Carboxy-4-methylthiazol-5(2H)-ylidene]ethyl phosphate. 1-Deoxy-D-xylulose 5-phosphate + Iminoglycine + Thiocarboxy-[sulfur-carrier protein] <=> 2-[(2R,5Z)-2-Carboxy-4-methylthiazol-5(2H)-ylidene]ethyl phosphate + Sulfur-carrier protein + 2 H2O (R10247, EC 2.8.1.10). Catalysed by thiazole synthase: BJD12_07190.
5. 2-[(2R,5Z)-2-Carboxy-4-methylthiazol-5(2H)-ylidene]ethyl phosphate <=> 2-(2-Carboxy-4-methylthiazol-5-yl)ethyl phosphate. Reaction R09977. No gene is listed for this step.
6. New starting compound: Aminoimidazole ribotide <=> 4-Amino-2-methyl-5-(phosphooxymethyl)pyrimidine. Aminoimidazole ribotide + S-Adenosyl-L-methionine <=> 4-Amino-2-methyl-5-(phosphooxymethyl)pyrimidine + 5'-Deoxyadenosine + L-Methionine + Formate + CO (R03472, EC 4.1.99.17). Catalysed by phosphomethylpyrimidine synthase: BJD12_08230.
7. 4-Amino-2-methyl-5-(phosphooxymethyl)pyrimidine <=> 4-Amino-5-hydroxymethyl-2-methylpyrimidine diphosphate. ATP + 4-Amino-2-methyl-5-(phosphooxymethyl)pyrimidine <=> ADP + 4-Amino-5-hydroxymethyl-2-methylpyrimidine diphosphate (R04509, EC 2.7.4.7). Catalysed by hydroxymethylpyrimidine/phosphomethylpyrimidine kinase: BJD12_22210.
8. 4-Amino-5-hydroxymethyl-2-methylpyrimidine diphosphate + 2-(2-Carboxy-4-methylthiazol-5-yl)ethyl phosphate <=> Thiamin monophosphate. 4-Amino-5-hydroxymethyl-2-methylpyrimidine diphosphate + 2-(2-Carboxy-4-methylthiazol-5-yl)ethyl phosphate <=> Thiamin monophosphate + Diphosphate + CO2 (R10712, EC 2.5.1.3). Catalysed by thiamine-phosphate pyrophosphorylase: BJD12_07835.
9. Thiamin monophosphate <=> Thiamin diphosphate. ATP + Thiamin monophosphate <=> ADP + Thiamin diphosphate (R00617, EC 2.7.4.16). Catalysed by thiamine-monophosphate kinase: BJD12_16740.

Pyridoxal phosphate biosynthesis, erythrose-4P => pyridoxal-P (module M00124, partly present):
1. D-Erythrose 4-phosphate <=> 4-Phospho-D-erythronate. Reaction R01825. No gene is listed for this step.
2. 4-Phospho-D-erythronate <=> 2-Oxo-3-hydroxy-4-phosphobutanoate. Reaction R04210. No gene is listed for this step.
3. 2-Oxo-3-hydroxy-4-phosphobutanoate <=> O-Phospho-4-hydroxy-L-threonine. O-Phospho-4-hydroxy-L-threonine + 2-Oxoglutarate <=> 2-Oxo-3-hydroxy-4-phosphobutanoate + L-Glutamate (R05085, EC 2.6.1.52). Catalysed by phosphoserine aminotransferase: BJD12_21580.
4. O-Phospho-4-hydroxy-L-threonine <=> 2-Amino-3-oxo-4-phosphonooxybutyrate. O-Phospho-4-hydroxy-L-threonine + NAD+ <=> 2-Amino-3-oxo-4-phosphonooxybutyrate + NADH + H+ (R05681, EC 1.1.1.262). Catalysed by 4-hydroxythreonine-4-phosphate dehydrogenase: BJD12_17245.
5. 2-Amino-3-oxo-4-phosphonooxybutyrate <=> 3-Amino-2-oxopropyl phosphate. 2-Amino-3-oxo-4-phosphonooxybutyrate <=> 3-Amino-2-oxopropyl phosphate + CO2 (R07406, EC 1.1.1.262). Catalysed by 4-hydroxythreonine-4-phosphate dehydrogenase: BJD12_17245.
6. 3-Amino-2-oxopropyl phosphate <=> Pyridoxine phosphate. 3-Amino-2-oxopropyl phosphate + 1-Deoxy-D-xylulose 5-phosphate <=> Pyridoxine phosphate + Orthophosphate + 2 H2O (R05838, EC 2.6.99.2). Catalysed by pyridoxine 5-phosphate synthase: BJD12_12600.
7. Pyridoxine phosphate <=> Pyridoxal phosphate. Pyridoxine phosphate + Oxygen <=> Hydrogen peroxide + Pyridoxal phosphate (R00278, EC 1.4.3.5). Catalysed by pyridoxamine 5'-phosphate oxidase: BJD12_05950.

Purine degradation, xanthine => urea (module M00546, partly present):
1. Xanthine <=> Urate. Reaction R02103 (BJD12_05375, BJD12_09620, BJD12_19240, BJD12_19245, BJD12_05385, BJD12_19250), as in step 7 of module M00958.
2. Urate <=> 5-Hydroxyisourate. Urate + NADH + H+ + Oxygen <=> 5-Hydroxyisourate + NAD+ + H2O (R09514, EC 1.14.13.113). Catalysed by FAD-dependent urate hydroxylase: BJD12_14100.
3. 5-Hydroxyisourate <=> 5-Hydroxy-2-oxo-4-ureido-2,5-dihydro-1H-imidazole-5-carboxylate. 5-Hydroxyisourate + H2O <=> 5-Hydroxy-2-oxo-4-ureido-2,5-dihydro-1H-imidazole-5-carboxylate (R06601, EC 3.5.2.17). Catalysed by 5-hydroxyisourate hydrolase: BJD12_14095.
